One subsystem of AGORA 1.03 Collinsella stercoris DSM 13279, a genome-scale metabolic model of Collinsella stercoris DSM 13279: 11 reactions and 11 genes.

- D-Erythrose 4-phosphate + H2O + Phosphoenolpyruvate -> 2-Dehydro-3-deoxy-D-arabino-heptonate 7-phosphate + phosphate in the cytosol. 3-deoxy-D-arabino-heptulosonate 7-phosphate synthetase (EC 2.5.1.54), encoded by 445975.6.peg.312 and 445975.6.peg.982.
- 2-Dehydro-3-deoxy-D-arabino-heptonate 7-phosphate -> 3-Dehydroquinate + phosphate in the cytosol. 3-dehydroquinate synthase (EC 4.2.3.4), encoded by 445975.6.peg.980.
- 3-Dehydroquinate -> 3-Dehydroshikimate + H2O in the cytosol. 3-dehydroquinate dehydratase, irreversible (EC 4.2.1.10), encoded by 445975.6.peg.1453.
- 3-Dehydroshikimate + H+ + NADPH <-> NADP+ + Shikimate in the cytosol. shikimate dehydrogenase (EC 1.1.1.25, 1.1.1.282), encoded by 445975.6.peg.1454.
- ATP + Shikimate -> ADP + H+ + Shikimate 5-phosphate in the cytosol. shikimate kinase (EC 2.7.1.71), encoded by 445975.6.peg.1237 or 445975.6.peg.1454.
- Phosphoenolpyruvate + Shikimate 5-phosphate <-> 5-O-(1-Carboxyvinyl)-3-phosphoshikimate + phosphate in the cytosol. 3-phosphoshikimate 1-carboxyvinyltransferase (EC 2.5.1.19), encoded by 445975.6.peg.1457.
- 5-O-(1-Carboxyvinyl)-3-phosphoshikimate -> chorismate + phosphate in the cytosol. chorismate synthase (EC 4.2.3.5), encoded by 445975.6.peg.1456.
- chorismate -> Prephenate in the cytosol. chorismate mutase (EC 5.4.99.5), encoded by 445975.6.peg.1455.
- L-Arogenate + Oxaloacetate <-> L-aspartate(1-) + Prephenate in the cytosol. L-arogenate:2-oxoglutarate aminotransferase, encoded by 445975.6.peg.585.
- H+ + Prephenate -> CO2 + H2O + keto-phenylpyruvate in the cytosol. prephenate dehydratase (EC 4.2.1.51, 4.2.1.91), encoded by 445975.6.peg.1455.
- 2-Oxoglutarate + L-phenylalanine <-> L-glutamate(1-) + keto-phenylpyruvate in the cytosol. Phenylalanine Transaminase (EC 2.6.1.1, 2.6.1.5, 2.6.1.57), encoded by 445975.6.peg.301.

Genes: 445975.6.peg.1455, 445975.6.peg.1456, 445975.6.peg.312, 445975.6.peg.982, 445975.6.peg.980, 445975.6.peg.1453, 445975.6.peg.585, 445975.6.peg.301, 445975.6.peg.1457, 445975.6.peg.1454, 445975.6.peg.1237

Subsystem: Phenylalanine metabolism